One subsystem of AGORA2 Escherichia coli KTE109, a genome-scale metabolic model of Escherichia coli KTE109, version 2.01: 3 reactions and 8 genes.

1. Superoxide Dismutase, EC 1.15.1.1
   2 H+ + 2 superoxide -> Hydrogen peroxide + O2  (cytosol)
   Genes: WIA_RS02410 or (WIA_RS14005 or WP_000007283.1) or WIA_RS14050 or WP_001298528.1

2. hydrogen peroxide reductase (thioredoxin), EC 1.11.1.7
   Hydrogen peroxide + Reduced thioredoxin -> 2 H2O + Oxidized thioredoxin  (cytosol)
   Genes: WIA_RS03090

3. Hydrogen-Peroxide:Hydrogen-Peroxide Oxidoreductase Ec:1.11.1.6
   2 Hydrogen peroxide -> 2 H2O + O2  (cytosol)
   Genes: (WIA_RS02215 or WIA_RS13360) or (WIA_RS02215 or WIA_RS13360)

Genes: WIA_RS02410, WIA_RS14005, WP_000007283.1, WIA_RS14050, WP_001298528.1, WIA_RS03090, WIA_RS02215, WIA_RS13360

Subsystem: ROS detoxification